One subsystem of AGORA2 Salmonella enterica subsp enterica serovar Typhi str ST0208, a genome-scale metabolic model of Salmonella enterica subsp enterica serovar Typhi str ST0208, version 2.01: 85 reactions and 69 genes.

reaction | equation | compartment | EC | gene rule | PMID
2,3-Cyclic UMP 3-nucleotidohydrolase | 2,3-cyclic UMP(1-) + Water -> 3-UMP(2-) + proton | cytosol | 3.1.4.16 | WP_000589381.1 or Y3W_RS0118475 | -
2,3-Cyclic CMP 3-nucleotidohydrolase | 2,3-Cyclic CMP + Water -> 3-cmp + proton | cytosol | 3.1.4.16 | WP_000589381.1 or Y3W_RS0118475 | -
2,3-Cyclic AMP 3-nucleotidohydrolase | 2,3-Cyclic AMP + Water -> 3-AMP(2-) + proton | cytosol | 3.1.4.16 | WP_000589381.1 or Y3W_RS0118475 | -
2,3-Cyclic GMP 3-nucleotidohydrolase | 2,3-Cyclic GMP + Water -> 3-GMP + proton | cytosol | 3.1.4.16 | WP_000589381.1 or Y3W_RS0118475 | -
Adenylate Kinase | AMP + ATP <-> 2 ADP | cytosol | 2.7.4.3 | 1176487.3.4026_17.peg | -
Adentylate Kinase (GTP) | AMP + GTP <-> ADP + GDP | cytosol | 2.7.4.10, 2.7.4.4 | 1176487.3.4026_17.peg | -
Adenylate Cyclase | ATP -> 3,5-cyclic AMP(1-) + Diphosphate | cytosol | 4.6.1.1 | (Y3W_RS0106665 or Y3W_RS0102415 or WP_000281718.1) or (Y3W_RS0106665 or Y3W_RS0102415 or WP_000281718.1) | -
3, 5-Cyclic-Nucleotide Phosphodiesterase | 3,5-cyclic AMP(1-) + Water -> AMP + proton | cytosol | 3.1.4.17, 3.1.4.53 | Y3W_RS0102510 | -
ADPribose Diphosphatase | ADPribose + Water -> AMP + 2 proton + alpha-D-Ribose 5-phosphate | cytosol | 3.6.1.13 | Y3W_RS0102500 | -
AMP nucleosidase | AMP + Water -> Adenine + alpha-D-Ribose 5-phosphate | cytosol | 3.2.2.4 | Y3W_RS0102885 or WP_000428186.1 | -
Purine-Nucleoside Phosphorylase (Adenosine) | Adenosine + hydrogenphosphate <-> Adenine + alpha-D-Ribose 1-phosphate | cytosol | 2.4.2.1 | Y3W_RS0111550 or Y3W_RS0120510 or (WP_000224864.1 or WP_001119752.1) | -
Purine-Nucleoside Phosphorylase (Xanthosine) | hydrogenphosphate + xanthosine <-> alpha-D-Ribose 1-phosphate + Xanthine | cytosol | 2.4.2.-, 2.4.2.1 | Y3W_RS0111550 or Y3W_RS0120510 or (WP_001119752.1 or WP_000224864.1) | -
Ap4A hydrolase | P(1),P(4)-bis(5-adenosyl) tetraphosphate(4-) + Water -> 2 ADP + 2 proton | cytosol | 3.6.1.41 | Y3W_RS0123490 | -
3, 5-Bisphosphate Nucleotidase | Water + adenosine 3,5-bismonophosphate(4-) -> AMP + hydrogenphosphate | cytosol | 3.1.3.7, 3.1.3.97 | Y3W_RS0118470 or WP_001241920.1 | -
3,5-Cyclic-nucleotide 5-nucleotidohydrolase | 3,5-Cyclic nucleotide + Water <-> Nucleoside 5-phosphate | cytosol | - | Y3W_RS0102510 | -
ATPcytidine 5-Phosphotransferase | ATP + Cytidine -> ADP + CMP + proton | cytosol | 2.7.1.213, 2.7.1.48 | Y3W_RS0107790 or WP_000132082.1 or (Y3W_RS0122435 or WP_001763972.1) | -
cytidine kinase (GTP) | Cytidine + GTP -> CMP + GDP + proton | cytosol | 2.7.1.213, 2.7.1.48 | Y3W_RS0107790 or WP_000132082.1 or (WP_001763972.1 or Y3W_RS0122435) | -
Cytidylate Kinase (CMP) | ATP + CMP <-> ADP + CDP | cytosol | 2.7.4.14, 2.7.4.25 | Y3W_RS0121435 or WP_000125007.1 | -
adenylate kinase (CTP) | AMP + CTP <-> ADP + CDP | cytosol | - | 1176487.3.4026_17.peg | -
Nucleoside-Diphosphate Kinase (ATP:CDP) | ATP + CDP <-> ADP + CTP | cytosol | 2.7.4.6 | Y3W_RS0106200 or WP_000963846.1 | -
dCTP deaminase | CTP + Water + proton -> Ammonium + UTP | cytosol | 3.5.4.13 | WP_001234783.1 or Y3W_RS0107785 | -
CTP Synthase (NH3) | ATP + Ammonium + UTP -> ADP + CTP + 2 proton + hydrogenphosphate | cytosol | 6.3.4.2 | Y3W_RS0122270 or (WP_000207645.1 or Y3W_RS0101055) | -
ribonucleoside-triphosphate reductase (CTP) | CTP + Reduced thioredoxin -> dCTP + Water + Oxidized thioredoxin | cytosol | 1.17.4.2 | Y3W_RS0114920 | -
adenylate kinase (dCTP) | AMP + dCTP <-> ADP + dCDP | cytosol | - | 1176487.3.4026_17.peg | -
Cytidylate Kinase (dCMP) | ATP + dCMP <-> ADP + dCDP | cytosol | 2.7.4.13, 2.7.4.14, 2.7.4.25 | WP_000125007.1 or Y3W_RS0121435 | -
Nucleoside-Diphosphate Kinase (ATP:dCDP) | ATP + dCDP <-> ADP + dCTP | cytosol | 2.7.4.6 | Y3W_RS0106200 or WP_000963846.1 | -
dCTP deaminase | dCTP + Water + proton -> dUTP + Ammonium | cytosol | 3.5.4.13 | Y3W_RS0107785 or WP_001234783.1 | -
adenylate kinase (dUTP) | AMP + dUTP <-> ADP + dUDP | cytosol | - | 1176487.3.4026_17.peg | -
Nucleoside-Diphosphate Kinase (ATP:dUDP) | ATP + dUDP <-> ADP + dUTP | cytosol | 2.7.4.6 | Y3W_RS0106200 or WP_000963846.1 | -
ATP:dUMP Phosphotransferase | ATP + dUMP <-> ADP + dUDP | cytosol | 3.2.1.18 | Y3W_RS0108220 or WP_000046966.1 | -
UTPcytidine 5-phosphotransferase | Cytidine + UTP -> CMP + proton + UDP | cytosol | 2.7.1.48 | Y3W_RS0107790 or WP_000132082.1 or (WP_001763972.1 or Y3W_RS0122435) | -
Nucleoside-Diphosphate Kinase (ATP:UDP) | ATP + UDP <-> ADP + UTP | cytosol | 2.7.4.6 | 1176487.3.1249_16.peg | -
ribonucleoside-triphosphate reductase (UTP) | Reduced thioredoxin + UTP -> dUTP + Water + Oxidized thioredoxin | cytosol | 1.17.4.2 | Y3W_RS0114920 | -
Uridine triphosphate:AMP phosphotransferase | AMP + UTP <-> ADP + UDP | cytosol | 2.7.4.10 | 1176487.3.4026_17.peg | -
Ribonucleoside-Diphosphate Reductase (CDP) | CDP + Reduced thioredoxin -> dCDP + Water + Oxidized thioredoxin | cytosol | 1.17.4.1 | Y3W_RS0111670 or (Y3W_RS0124305 and Y3W_RS0124300 and Y3W_RS0124310) or Y3W_RS0111675 | -
Deoxyguanylate Kinase (dGMP:ATP) | ATP + dGMP <-> ADP + dGDP | cytosol | 2.7.4.12, 2.7.4.13, 2.7.4.8 | (WP_000046966.1 or Y3W_RS0108220) or (Y3W_RS0108220 or WP_000046966.1) | -
adenylate kinase (dGTP) | AMP + dGTP <-> ADP + dGDP | cytosol | - | 1176487.3.4026_17.peg | -
Nucleoside-Diphosphate Kinase (ATP:dGDP) | ATP + dGDP <-> ADP + dGTP | cytosol | 2.7.4.6 | Y3W_RS0106200 or WP_000963846.1 | -
Nucleoside triphosphate tripolyhydrolase | dGTP + Water -> Deoxyguanosine + triphosphate(5-) | cytosol | 3.1.5.1 | WP_000146450.1 | -
adenylate kinase (Inorganic triphosphate) | AMP + triphosphate(5-) <-> ADP + Diphosphate | cytosol | 2.7.4.3 | WP_001220237.1 or Y3W_RS0120200 | -
Deoxyuridine Kinase (ATP:Deoxyuridine) | ATP + Deoxyuridine -> ADP + dUMP + proton | cytosol | 2.7.1.145, 2.7.1.21 | (WP_000068097.1 or Y3W_RS0117155) or WP_001173663.1 | -
Thymidylate Synthase | dUMP + 5,10-Methylenetetrahydrofolate -> 7,8-Dihydrofolate + dTMP | cytosol | 2.1.1.45 | 1176487.3.4324_20.peg | -
DTMP Kinase | ATP + dTMP -> ADP + dTDP | cytosol | 2.7.4.12, 2.7.4.13, 2.7.4.9 | WP_000535399.1 or Y3W_RS0106395 | -
adenylate kinase (dTTP) | AMP + dTTP <-> ADP + dTDP | cytosol | - | 1176487.3.4026_17.peg | -
Nucleoside-Diphosphate Kinase (ATP:dTDP) | ATP + dTDP <-> ADP + dTTP | cytosol | 2.7.4.6 | Y3W_RS0106200 or WP_000963846.1 | -
Deoxyuridine Phosphorylase | Deoxyuridine + hydrogenphosphate <-> 2-Deoxy-D-ribose 1-phosphate + uracil | cytosol | 2.4.2.1, 2.4.2.2, 2.4.2.3, 2.4.2.4 | Y3W_RS0111550 or (WP_000224864.1 or WP_001119752.1) | -
guanosine-5-triphosphate,3-diphosphate diphosphatase | Guanosine 3-diphosphate 5-triphosphate + Water -> proton + hydrogenphosphate + Guanosine 3,5-bis(diphosphate) | cytosol | 3.6.1.40 | WP_001089447.1 or Y3W_RS0106540 | -
guanosine-3,5-bis(diphosphate) 3-diphosphatase | Water + Guanosine 3,5-bis(diphosphate) -> GDP + Diphosphate | cytosol | 3.1.7.2 | Y3W_RS0108210 or Y3W_RS0122335 or WP_000280498.1 | -
Inosine hydrolase | Water + Inosine -> Hypoxanthine + D-ribose | cytosol | 3.2.2.8 | Y3W_RS0111160 | -
Nucleoside-Diphosphate Kinase (ATP:GDP) | ATP + GDP <-> ADP + GTP | cytosol | 2.7.4.6 | Y3W_RS0106200 or WP_000963846.1 | -
Nucleoside-Diphosphate Kinase (ATP:DIDP) | ATP + dIDP <-> ADP + dITP(4-) | cytosol | 2.7.4.6 | WP_000963846.1 | -
ATP:nucleoside-phosphate phosphotransferase | ATP + Nucleoside phosphate <-> ADP + Nucleoside diphosphate | cytosol | - | WP_000046966.1 or Y3W_RS0108220 | -
5-Nucleotidase (dAMP) | dAMP(2-) + Water -> 2-deoxyadenosine + hydrogenphosphate | cytosol | 3.1.3.5, 3.1.3.89 | Y3W_RS0111250 or Y3W_RS0121250 | -
Deoxyadenosine Deaminase | 2-deoxyadenosine + Water + proton -> Deoxyinosine + Ammonium | cytosol | 3.5.4.4 | Y3W_RS0119095 or WP_000565566.1 | -
5-Nucleotidase (AMP) | AMP + Water -> Adenosine + hydrogenphosphate | cytosol | 3.1.3.5 | Y3W_RS0121250 or Y3W_RS0111250 | -
Adenosine Kinase | Adenosine + ATP -> ADP + AMP + proton | cytosol | 2.7.1.20, 2.7.1.74 | WP_001270913.1 or Y3W_RS0103865 | -
5-Nucleotidase (dGMP) | dGMP + Water -> Deoxyguanosine + hydrogenphosphate | cytosol | 3.1.3.5, 3.1.3.89 | Y3W_RS0121250 or Y3W_RS0111250 | -
3, 5-Cyclic-Nucleotide Phosphodiesterase | 3,5-cyclic GMP(1-) + Water -> GMP + proton | cytosol | 3.1.4.17, 3.1.4.35 | Y3W_RS0102510 | -
Guanylate Kinase (GMP:ATP) | ATP + GMP <-> ADP + GDP | cytosol | 2.7.4.8 | (Y3W_RS0108220 or WP_000046966.1) or (WP_000046966.1 or Y3W_RS0108220) | -
guanylate kinase (GMPdATP) | dATP + GMP <-> dADP + GDP | cytosol | 2.7.4.8 | Y3W_RS0108220 or WP_000046966.1 | -
adenylate kinase (dATP) | AMP + dATP <-> ADP + dADP | cytosol | - | 1176487.3.4026_17.peg | -
Nucleoside-Diphosphate Kinase (ATP:dADP) | ATP + dADP <-> ADP + dATP | cytosol | 2.7.4.6 | Y3W_RS0106200 or WP_000963846.1 | -
ATP:AMP Phosphotransferase Ec:2.7.4.11 | ATP + dAMP(2-) <-> ADP + dADP | cytosol | 2.7.4.11 | WP_001220237.1 or Y3W_RS0120200 | -
GMP Reductase | GMP + 2 proton + Nicotinamide adenine dinucleotide phosphate - reduced -> IMP + Nicotinamide adenine dinucleotide phosphate + Ammonium | cytosol | 1.7.1.7 | 1176487.3.770.peg | -
Adenylosuccinate Synthase | L-aspartate + GTP + IMP -> N6-(1,2-Dicarboxyethyl)-AMP + GDP + 2 proton + hydrogenphosphate | cytosol | 6.3.4.4 | 1176487.3.2214.peg | -
IMP Dehydrogenase | Water + IMP + Nicotinamide adenine dinucleotide -> proton + Nicotinamide adenine dinucleotide - reduced + Xanthosine 5-phosphate | cytosol | 1.1.1.205 | 1176487.3.224_19.peg | -
GMP Synthase | ATP + L-glutamine + Water + Xanthosine 5-phosphate -> AMP + L-glutamate + GMP + 2 proton + Diphosphate | cytosol | 6.3.5.2 | 1176487.3.225_17.peg | -
5-Nucleotidase (GMP) | GMP + Water -> Guanosine + hydrogenphosphate | cytosol | 3.1.3.5 | Y3W_RS0111250 or Y3W_RS0121250 | -
Guanosine ribohydrolase | Guanosine + Water -> Guanine + D-ribose | cytosol | 3.2.2.1 | Y3W_RS0111160 | -
guanosine kinase | ATP + Guanosine -> ADP + GMP + proton | cytosol | 2.7.1.73 | Y3W_RS0120185 | -
Guanosine Aminohydrolase | Guanosine + Water + proton <-> Ammonium + xanthosine | cytosol | 3.5.4.15 | Y3W_RS0104815 | -
Xanthosine hydrolase | Water + xanthosine -> D-ribose + Xanthine | cytosol | 3.2.2.8 | Y3W_RS0111160 | -
5-Nucleotidase (XMP) | Water + Xanthosine 5-phosphate -> hydrogenphosphate + xanthosine | cytosol | 3.1.3.5 | Y3W_RS0111250 or Y3W_RS0121250 | -
Ribonucleoside-Diphosphate Reductase (ADP) | ADP + Reduced thioredoxin -> dADP + Water + Oxidized thioredoxin | cytosol | 1.17.4.1 | Y3W_RS0111670 or (Y3W_RS0124305 and Y3W_RS0124310 and Y3W_RS0124300) or Y3W_RS0111675 | -
Ribonucleoside-Diphosphate Reductase (GDP) | GDP + Reduced thioredoxin -> dGDP + Water + Oxidized thioredoxin | cytosol | 1.17.4.1 | Y3W_RS0111670 or (Y3W_RS0124310 and Y3W_RS0124300 and Y3W_RS0124305) or Y3W_RS0111675 | -
Ribonucleoside-Diphosphate Reductase (UDP) | Reduced thioredoxin + UDP -> dUDP + Water + Oxidized thioredoxin | cytosol | 1.17.4.1 | Y3W_RS0111670 or (Y3W_RS0124305 and Y3W_RS0124300 and Y3W_RS0124310) or Y3W_RS0111675 | -
ribonucleoside-triphosphate reductase (ATP) | ATP + Reduced thioredoxin -> dATP + Water + Oxidized thioredoxin | cytosol | 1.17.4.2 | Y3W_RS0114920 | -
ribonucleoside-triphosphate reductase (GTP) | GTP + Reduced thioredoxin -> dGTP + Water + Oxidized thioredoxin | cytosol | 1.17.4.2 | Y3W_RS0114920 | -
Sulfate Adenylyltransferase | ATP + proton + sulfate -> 5-adenylyl sulfate(2-) + Diphosphate | cytosol | 2.7.7.4 | 1176487.3.4397_9.peg or 1176487.3.4398_10.peg | -
Adenylyl-Sulfate Kinase | 5-adenylyl sulfate(2-) + ATP -> ADP + proton + Phosphoadenosine phosphosulfate | cytosol | 2.7.1.25 | 1176487.3.4396.peg | -
3, 5-Bisphosphate Nucleotidase (Paps) | Water + Phosphoadenosine phosphosulfate -> 5-adenylyl sulfate(2-) + hydrogenphosphate | cytosol | 3.1.3.7 | WP_001241920.1 | -
Thymidine Kinase (ATP:Thymidine) | ATP + Thymidine -> ADP + dTMP + proton | cytosol | 2.7.1.145, 2.7.1.21 | (WP_000068097.1 or Y3W_RS0117155) or WP_001173663.1 | -
UMP Kinase | ATP + UMP <-> ADP + UDP | cytosol | 2.7.4.14, 2.7.4.22, 2.7.4.4 | (WP_001220237.1 or Y3W_RS0120200) or (WP_000046966.1 or Y3W_RS0108220) | -
ITPcytidine 5-phosphotransferase | Cytidine + ITP(3-) -> CMP + proton + IDP(3-) | cytosol | 2.7.4.14 | (Y3W_RS0121435 or WP_000125007.1) or (Y3W_RS0122435 or WP_001763972.1) | -
Nucleoside-Diphosphate Kinase (ATP:IDP) | ATP + IDP(3-) <-> ADP + ITP(3-) | cytosol | 2.7.4.6 | Y3W_RS0106200 or WP_000963846.1 | -

Genes: WP_000589381.1, Y3W_RS0118475, 1176487.3.4026_17.peg, WP_001220237.1, Y3W_RS0120200, Y3W_RS0106665, Y3W_RS0102415, WP_000281718.1, WP_001270913.1, Y3W_RS0103865, Y3W_RS0102500, 1176487.3.4396.peg, 1176487.3.2214.peg, Y3W_RS0102885, WP_000428186.1, Y3W_RS0123490, Y3W_RS0118470, WP_001241920.1, Y3W_RS0102510, Y3W_RS0122270, WP_000207645.1, Y3W_RS0101055, Y3W_RS0107790, WP_000132082.1, Y3W_RS0122435, WP_001763972.1, Y3W_RS0121435, WP_000125007.1, Y3W_RS0119095, WP_000565566.1, Y3W_RS0107785, WP_001234783.1, WP_000046966.1, Y3W_RS0108220, WP_000535399.1, Y3W_RS0106395, WP_000068097.1, Y3W_RS0117155, WP_001173663.1, Y3W_RS0111550, WP_000224864.1, WP_001119752.1, 1176487.3.770.peg, 1176487.3.225_17.peg, Y3W_RS0111160, Y3W_RS0120185, WP_001089447.1, Y3W_RS0106540, 1176487.3.224_19.peg, Y3W_RS0106200, WP_000963846.1, 1176487.3.1249_16.peg, Y3W_RS0111250, Y3W_RS0121250, WP_000146450.1, Y3W_RS0108210, Y3W_RS0122335, WP_000280498.1, Y3W_RS0120510, Y3W_RS0111670, Y3W_RS0124305, Y3W_RS0124310, Y3W_RS0124300, Y3W_RS0111675, Y3W_RS0114920, 1176487.3.4397_9.peg, 1176487.3.4398_10.peg, 1176487.3.4324_20.peg, Y3W_RS0104815

Subsystem: Nucleotide interconversion